# Carbon fixation pathways in prokaryotes - Bifidobacterium longum subsp. infantis ATCC 15697 (Tokyo)
KEGG pathway blon00720
Organism: Bifidobacterium longum subsp. infantis ATCC 15697 (Tokyo) (Prokaryotes > Bacteria > Actinomycetota > Bifidobacterium)
Genes are placed on KEGG's reference pathway by orthology. The organism may not use every step.
Class: Metabolism > Energy metabolism

Carbon fixation is an important pathway for autotrophs living in various environments. Plants and cyanobacteria fix CO2 as organic compounds using solar energy mainly by the reductive pentose phosphate cycle (also called Calvin cycle, Calvin-Benson cycle, or Calvin-Benson-Bassham cycle). There are, at least, five additional carbon fixation pathways known to exist in autotrophic bacteria and archaea, which differ in reducing compounds, energy source, and oxygen sensitivity of enzymes. (i) The reductive citric acid cycle (Arnon-Buchanan cycle) is found in microaerophiles and anaerobes, such as green sulfur bacteria. In one complete turn of this cycle, four molecules of CO2 are fixed by the enzymes that are sensitive to oxygen, resulting in the production of one molecule of oxaloacetate, which is itself an intermediate of the cycle. (ii) The reductive acetyl-CoA pathway (Wood-Ljungdahl pathway) is found in strictly anaerobic bacteria and archaea (Proteobacteria, Planctomycetes, Spirochaetes, and Euryarchaeota), some of which are methane-forming. A bifunctional enzyme, carbon monoxide dehydrogenase/acetyl-CoA synthase, catalyzes the reactions from CO2 to CO and from CO2 to a methyl group, and then to generate acetyl-CoA. (iii) The 3-hydroxypropionate bicycle is found in some green non-sulphur bacteria of the family Chloroflexaceae. In one complete turn of this bicycle, three molecules of bicarbonate are converted into one molecule of pyruvate. In addition, this bicycle provides the secondary benefit of useful intermediates for biosynthesis: acetyl-CoA, glyoxylate, and succinyl-CoA. (iv) The hydroxypropionate-hydroxybutyrate cycle is found in aerobic Crenarchaeota, Acidianus, Metallosphaera, and Sulfolobales. Some of the intermediates and the carboxylation reactions are the same as in the 3-hydroxypropionate bicycle. One complete turn of this cycle generates two molecules of acetyl-CoA, one of which is reutilized in the the cycle and the other is removed for cell material biosynthesis. (v) The dicarboxylate-hydroxybutyrate cycle was named after its intermediates: succinate (a kind of dicarboxylate) and hydroxybutyrate. This cycle has been found only in Ignicoccus hospitals, a strictly anaerobic hyperthermophilic archaea. Recent genome study suggests that this cycle may exist in Desulfurococcales (to which Ignicoccus belongs) and Thermoproteales (a taxon close to the origin of archaea). The first half of the cycle, from acetyl-CoA to succinate-CoA, corresponds to the reductive citric acid cycle and the latter half of the cycle, from succinate-CoA to two molecules of acetyl-CoA, corresponds to the hydroxypropionate-hydroxybutyrate cycle.

## Phosphate acetyltransferase-acetate kinase pathway, acetyl-CoA => acetate (module M00579, complete in this genome)
Step 1: Acetyl-CoA <=> Acetyl phosphate. Acetyl-CoA + Orthophosphate <=> CoA + Acetyl phosphate (R00230, EC 2.3.1.8). Catalysed by phosphate acetyltransferase: BLIJ_1791.
Step 2: Acetyl phosphate <=> Acetate. ATP + Acetate <=> ADP + Acetyl phosphate (R00315, EC 2.7.2.1). Catalysed by acetate kinase: BLIJ_1792.

## Further reactions
Succinate <=> Fumarate. Quinone + Succinate <=> Hydroquinone + Fumarate (R02164, EC 1.3.5.1). Catalysed by succinate dehydrogenase flavoprotein subunit: BLIJ_1761; succinate dehydrogenase iron-sulfur subunit: BLIJ_1762.
Phosphoenolpyruvate => Oxaloacetate. Orthophosphate + Oxaloacetate <=> H2O + Phosphoenolpyruvate + CO2 (R00345, EC 4.1.1.31). Catalysed by phosphoenolpyruvate carboxylase: BLIJ_0056.
Succinate => Succinyl-CoA. ATP + Succinate + CoA <=> ADP + Orthophosphate + Succinyl-CoA (R00405, EC 6.2.1.5). Catalysed by succinyl-CoA synthetase alpha subunit: BLIJ_1189; succinyl-CoA synthetase beta subunit: BLIJ_1188.
2-Oxoglutarate => Isocitrate. Isocitrate + NADP+ <=> 2-Oxoglutarate + CO2 + NADPH + H+ (R00267, EC 1.1.1.42). Catalysed by isocitrate dehydrogenase: BLIJ_1075.
Isocitrate => cis-Aconitate. Isocitrate <=> cis-Aconitate + H2O (R01900, EC 4.2.1.3). Catalysed by aconitate hydratase: BLIJ_0949.
cis-Aconitate => Citrate. Citrate <=> cis-Aconitate + H2O (R01325, EC 4.2.1.3). Catalysed by aconitate hydratase: BLIJ_0949.
Formate + Tetrahydrofolate => 10-Formyltetrahydrofolate. Tetrahydrofolate + Formate + ATP <=> ADP + Orthophosphate + 10-Formyltetrahydrofolate (R00943, EC 6.3.4.3). Catalysed by formate--tetrahydrofolate ligase: BLIJ_0184.
10-Formyltetrahydrofolate => 5,10-Methenyltetrahydrofolate. 5,10-Methenyltetrahydrofolate + H2O <=> 10-Formyltetrahydrofolate + H+ (R01655, EC 3.5.4.9). Catalysed by methylenetetrahydrofolate dehydrogenase (NADP+) / methenyltetrahydrofolate cyclohydrolase: BLIJ_1814.
5,10-Methenyltetrahydrofolate => 5,10-Methylenetetrahydrofolate. 5,10-Methylenetetrahydrofolate + NADP+ <=> 5,10-Methenyltetrahydrofolate + NADPH (R01220, EC 1.5.1.5). Catalysed by methylenetetrahydrofolate dehydrogenase (NADP+) / methenyltetrahydrofolate cyclohydrolase: BLIJ_1814.
5,10-Methylenetetrahydrofolate => 5-Methyltetrahydrofolate. 5-Methyltetrahydrofolate + NAD+ <=> 5,10-Methylenetetrahydrofolate + NADH + H+ (R07168, EC 1.5.1.54). Catalysed by methylenetetrahydrofolate reductase (NADH): BLIJ_1500.

## Modules complete in this genome
Phosphate acetyltransferase-acetate kinase pathway, acetyl-CoA => acetate (M00579)
